One subsystem of AGORA2 Escherichia coli NCCP15658, a genome-scale metabolic model of Escherichia coli NCCP15658, version 2.01: 3 reactions and 1 gene.

1. 3-fluorocyclohexadiene-cis,cis-1,2-diol-1-carboxylate:NAD+oxidoreductase (decarboxylating)
   3-Fluorocyclohexadiene-cis,cis-1,2-diol-1-carboxylate + NAD+ → 3-Fluorocatechol + CO2 + NADH  (cytosol)
   Genes: WP_000347633.1

2. 4-fluorocyclohexadiene-cis,cis-1,2-diol-1-carboxylate:NAD+oxidoreductase (decarboxylating)
   4-Fluorocyclohexadiene-cis,cis-1,2-diol-1-carboxylate + NAD+ ⇌ 4-Fluorocatechol + CO2 + NADH  (cytosol)
   Genes: WP_000347633.1

3. 5-Fluorocyclohexadiene-cis,cis-1,2-diol-1-carboxylate:NAD+oxidoreductase (decarboxylating)
   5-Fluorocyclohexadiene-cis,cis-1,2-diol-1-carboxylate + NAD+ ⇌ 4-Fluorocatechol + CO2 + NADH  (cytosol)
   Genes: WP_000347633.1

Subsystem: Fluorobenzoate degradation